A KEGG organism pathway
Organism: Candidatus Portiera aleyrodidarum AF-CAI (Prokaryotes > Bacteria > other Gammaproteobacteria > Portiera)
Projected from a reference pathway through KEGG orthologs, so not all of it need apply to this organism.

Reaction sequence 1 (genes listed for only part of it):
Step 1: L-Aspartate => 4-Phospho-L-aspartate. ATP + L-Aspartate <=> ADP + 4-Phospho-L-aspartate (R00480, EC 2.7.2.4). Catalysed by aspartate kinase: lysC (PLF_199).
Step 2: 4-Phospho-L-aspartate => L-Aspartate 4-semialdehyde. L-Aspartate 4-semialdehyde + Orthophosphate + NADP+ <=> 4-Phospho-L-aspartate + NADPH + H+ (R02291, EC 1.2.1.11). Catalysed by aspartate-semialdehyde dehydrogenase: asd (PLF_048).
Step 3: L-Aspartate 4-semialdehyde <=> L-Homoserine. L-Homoserine + NAD+ <=> L-Aspartate 4-semialdehyde + NADH + H+ (R01773, EC 1.1.1.3). Catalysed by homoserine dehydrogenase: hom (PLF_095). Alternatively: L-Homoserine + NADP+ <=> L-Aspartate 4-semialdehyde + NADPH + H+ (R01775, EC 1.1.1.3). Catalysed by homoserine dehydrogenase: hom.
Step 4: L-Homoserine <=> O-Succinyl-L-homoserine. Reaction R01777. No gene is listed for this step.
Step 5: O-Succinyl-L-homoserine => L-Cystathionine. Reaction R03260. No gene is listed for this step.
Step 6: From the product of step 3: L-Homoserine => O-Phospho-L-homoserine. Reaction R01771. No gene is listed for this step.
Step 7: O-Phospho-L-homoserine => L-Cystathionine. Reaction R13363. No gene is listed for this step.
Step 8: L-Cystathionine => L-Homocysteine. Reaction R01286. No gene is listed for this step.
Step 9: L-Homocysteine => L-Methionine. 5-Methyltetrahydropteroyltri-L-glutamate + L-Homocysteine <=> Tetrahydropteroyltri-L-glutamate + L-Methionine (R04405, EC 2.1.1.14). Catalysed by 5-methyltetrahydropteroyltriglutamate--homocysteine methyltransferase: metE (PLF_028).

This pathway is Cysteine and methionine metabolism - Candidatus Portiera aleyrodidarum AF-CAI.
KEGG pathway pli00270
Class: Metabolism > Amino acid metabolism
